Arginine and proline metabolism in Saccharomyces cerevisiae
Subsystem of Lu2019 - Genome scale metabolic model for Saccharomyces cerevisiae - yeastGEM8.5.0 (BioModels BIOMD0000001063), a genome-scale metabolic model of Saccharomyces cerevisiae. It holds 36 reactions and 30 genes.
The model assigns no subsystems; reactions are grouped by the KEGG pathway of their KEGG reaction, so a group may be only a fragment of its pathway.

reaction | equation | compartment | EC | gene rule | PMID
r_0145: adenosylmethionine decarboxylase | H+ + S-adenosyl-L-methionine => CO2 + S-adenosylmethioninamine | cytoplasm | 4.1.1.50 | SPE2 | 3087344
r_1001: spermidine synthase | putrescine + S-adenosylmethioninamine => 5'-S-methyl-5'-thioadenosine + H+ + spermidine | cytoplasm | 2.5.1.16 | SPE3 | -
r_1002: spermine synthase | S-adenosylmethioninamine + spermidine => 5'-S-methyl-5'-thioadenosine + H+ + spermine | cytoplasm | 2.5.1.22 | SPE4 | -
r_0937: poylamine oxidase | H2O + oxygen + spermine => 3-aminopropanal + hydrogen peroxide + spermidine | cytoplasm | 1.5.3.17 | FMS1 | 12670477
r_0199: amidase | 4-guanidinobutanamide + H2O => 4-guanidinobutanoic acid + ammonium | cytoplasm | 6.3.5.7 | AMD2 or HER2 | -
r_0201: Aminobutyraldehyde dehydrogenase | 4-aminobutanal + H2O + NAD => gamma-aminobutyrate + 2 H+ + NADH | mitochondrion | 1.2.1.5 | ALD4 | -
r_0672: L-1-pyrroline-3-hydroxy-5-carboxylate dehydrogenase | 1-pyrroline-3-hydroxy-5-carboxylic acid + 2 H2O + NAD <=> erythro-4-hydroxy-L-glutamic acid + H+ + NADH | mitochondrion | 1.2.1.88 | PUT2 | -
r_0673: L-4-hydroxyglutamate semialdehyde dehydrogenase | H2O + L-4-hydroxyglutamic semialdehyde + NAD <=> erythro-4-hydroxy-L-glutamic acid + 2 H+ + NADH | mitochondrion | 1.2.1.88 | PUT2 | -
r_0687: L-hydroxyproline reductase (NADP) | 1-pyrroline-3-hydroxy-5-carboxylic acid + 2 H+ + NADPH => NADP(+) + trans-4-hydroxy-L-proline | cytoplasm | 1.5.1.2 | PRO3 | -
r_4292: 4-Aminobutyraldehyde:NAD+ oxidoreductase | 4-aminobutanal + H2O + NADP(+) <=> gamma-aminobutyrate + 2 H+ + NADPH | cytoplasm | 1.2.1.3 | HFD1 | -
r_0940: proline oxidase (NAD) | FAD + L-proline => 1-pyrroline-5-carboxylate + FADH2 | mitochondrion | 1.5.5.2 | PUT1 | -
r_0012: 1-pyrroline-5-carboxylate dehydrogenase | 1-pyrroline-5-carboxylate + 2 H2O + NAD => H+ + L-glutamate + NADH | mitochondrion | 1.2.1.88 | PUT2 | 387737
r_0118: acteylornithine transaminase | 2-acetamido-5-oxopentanoate + L-glutamate => 2-oxoglutarate + N(2)-acetyl-L-ornithine | mitochondrion | 2.6.1.11 | ARG8 | -
r_0818: ornithine transacetylase | L-glutamate + N(2)-acetyl-L-ornithine => N-acetyl-L-glutamate + ornithine | mitochondrion | 2.3.1.1, 2.3.1.35 | ARG7 | -
r_0115: acetylglutamate kinase | ATP + N-acetyl-L-glutamate => ADP + N-acetyl-L-gamma-glutamyl phosphate | mitochondrion | 1.2.1.38, 2.7.2.8 | ARG56 | -
r_0759: N-acetyl-g-glutamyl-phosphate reductase | H+ + N-acetyl-L-gamma-glutamyl phosphate + NADPH => 2-acetamido-5-oxopentanoate + NADP(+) + phosphate | mitochondrion | 1.2.1.38, 2.7.2.8 | ARG56 | -
r_0761: N-acteylglutamate synthase | acetyl-CoA + L-glutamate <=> CoA + H+ + N-acetyl-L-glutamate | mitochondrion | 2.3.1.1, 2.3.1.35 | ARG2 or ARG7 | -
r_4293: 4-aminobutanal:NAD+ 1-oxidoreductase; 4-aminobutyraldehyde:NAD+ oxidoreductase | 4-aminobutanal + H2O + NAD => gamma-aminobutyrate + 2 H+ + NADH | cytoplasm | 1.2.1.3 | HFD1 | -
r_4302: N4-Acetylaminobutanal:NAD+ oxidoreductase | H2O + NAD + N4-Acetylaminobutanal <=> 2 H+ + NADH + 4-Acetamidobutanoate | cytoplasm | 1.2.1.3 | HFD1 | -
r_4363: R07420 | N-phosphocreatine => phosphate + creatinine | cytoplasm | - | - | -
r_4366: ATP:L-arginine Nomega-phosphotransferase | ADP + H+ + N(omega)-phospho-L-arginine <=> ATP + L-arginine | cytoplasm | 2.7.3.3 | - | -
r_0206: arginase | H2O + L-arginine => ornithine + urea | cytoplasm | 3.5.3.1 | CAR1 | -
r_0816: ornithine carbamoyltransferase | carbamoyl phosphate + ornithine => H+ + L-citrulline + phosphate | cytoplasm | 2.1.3.3 | ARG3 | -
r_0208: argininosuccinate synthase | ATP + L-aspartate + L-citrulline <=> (N(omega)-L-arginino)succinic acid + AMP + diphosphate + H+ | cytoplasm | 6.3.4.5 | ARG1 | 35347
r_0207: argininosuccinate lyase | (N(omega)-L-arginino)succinic acid <=> fumarate + L-arginine | cytoplasm | 4.3.2.1 | ARG4 | -
r_0817: ornithine decarboxylase | H+ + ornithine => CO2 + putrescine | cytoplasm | 4.1.1.17 | SPE1 | -
r_0819: ornithine transaminase | 2-oxoglutarate + ornithine => L-glutamate + L-glutamic 5-semialdehyde | cytoplasm | 2.6.1.13 | CAR2 | -
r_0468: glutamate 5-kinase | ATP + L-glutamate => ADP + L-gamma-glutamyl phosphate | cytoplasm | 2.7.2.11 | PRO1 | -
r_0473: glutamate-5-semialdehyde dehydrogenase | H+ + L-gamma-glutamyl phosphate + NADPH => L-glutamic 5-semialdehyde + NADP(+) + phosphate | cytoplasm | 1.2.1.41 | PRO2 | -
r_1887: L-glutamate 5-semialdehyde dehydratase | L-glutamic 5-semialdehyde <=> 1-pyrroline-5-carboxylate + H+ + H2O | cytoplasm | - | - | -
r_0957: pyrroline-5-carboxylate reductase | 1-pyrroline-5-carboxylate + 2 H+ + NADPH => L-proline + NADP(+) | cytoplasm | 1.5.1.2 | PRO3 | -
r_0470: glutamate dehydrogenase (NAD) | H2O + L-glutamate + NAD => 2-oxoglutarate + ammonium + H+ + NADH | cytoplasm | 1.4.1.2 | GDH2 | 14554197
r_0471: glutamate dehydrogenase (NADP) | 2-oxoglutarate + ammonium + H+ + NADPH => H2O + L-glutamate + NADP(+) | cytoplasm | 1.4.1.4 | GDH3 or GDH1 | -
r_0476: glutamine synthetase | ammonium + ATP + L-glutamate => ADP + H+ + L-glutamine + phosphate | cytoplasm | 6.3.1.2 | GLN1 | 9611819
r_0475: glutaminase | H2O + L-glutamine => ammonium + L-glutamate | cytoplasm | - | SNO3 or SNO2 | 3309138
r_1075: urea carboxylase | ATP + bicarbonate + urea => ADP + H+ + phosphate + urea-1-carboxylic acid | cytoplasm | 3.5.1.54, 6.3.4.6 | DUR12 | -